One subsystem of AGORA2 Klebsiella pneumoniae UHKPC04, a genome-scale metabolic model of Klebsiella pneumoniae UHKPC04, version 2.01: 3 reactions and 7 genes.
Reactions are grouped by the subsystem they have in other AGORA2 strains.

reaction | equation | compartment | EC | gene rule | PMID
3-Sulfoalanine Carboxy-Lyase | L-cysteate(1-) + proton -> Carbon dioxide + Taurine | cytoplasm | 4.1.1.15, 4.1.1.29 | WP_002916576.1 | -
L-arginine:taurine amidinotransferase | L-arginine + Taurine <-> Ornithine + Taurocyamine | cytoplasm | - | WP_002887897.1 or HK33_RS15335 or HK33_RS08110 or WP_002913732.1 or HK33_RS26040 | -
Hypotaurine:NAD+ Oxidoreductase | Water + Hypotaurine + Nicotinamide adenine dinucleotide <-> proton + Nicotinamide adenine dinucleotide - reduced + Taurine | cytoplasm | - | WP_002921271.1 | -

Genes: WP_002916576.1, WP_002887897.1, HK33_RS15335, HK33_RS08110, WP_002913732.1, HK33_RS26040, WP_002921271.1

Subsystem: Taurine and hypotaurine metabolism